# Metabolic pathways - Styela clava (leathery sea squirt) (part 2 of 10)
KEGG pathway sclv01100
Organism: Styela clava (leathery sea squirt) (Eukaryotes > Animals > other Chordates > Tunicates)
The steps and any description are KEGG's general ones. This genome's genes are matched to them by orthology.

Adenine ribonucleotide degradation, AMP => Urate (module M00958, complete in this genome)
(3) From the substrate of step 1: AMP <=> Adenosine. AMP + H2O <=> Adenosine + Orthophosphate (R00183, EC 3.1.3.5). Catalysed by 5'-nucleotidase: 120327836, 120338722, 120344032.
(4) Adenosine <=> Inosine. Adenosine + H2O <=> Inosine + Ammonia (R01560, EC 3.5.4.4). Catalysed by adenosine deaminase: 120331087, 120331649; purine-nucleoside/S-methyl-5'-thioadenosine phosphorylase / adenosine deaminase: 120332482.
(5) Inosine <=> Hypoxanthine. Inosine + Orthophosphate <=> Hypoxanthine + alpha-D-Ribose 1-phosphate (R01863, EC 2.4.2.1). Catalysed by purine-nucleoside phosphorylase: 120338831; purine-nucleoside/S-methyl-5'-thioadenosine phosphorylase / adenosine deaminase: 120332482.
(6) Hypoxanthine <=> Xanthine. Hypoxanthine + NAD+ + H2O <=> Xanthine + NADH + H+ (R01768, EC 1.17.1.4). Catalysed by xanthine dehydrogenase/oxidase: 120338173, 120340015, 120342206, 120342361, 120342964, 120343470. Alternatively: Hypoxanthine + Oxygen + H2O <=> Xanthine + Hydrogen peroxide (R01769, EC 1.17.3.2). Catalysed by xanthine dehydrogenase/oxidase: 120338173, 120340015, 120342206, 120342361, 120342964, 120343470.
(7) Xanthine <=> Urate. Xanthine + NAD+ + H2O <=> Urate + NADH + H+ (R02103, EC 1.17.1.4). Catalysed by xanthine dehydrogenase/oxidase: 120338173, 120340015, 120342206, 120342361, 120342964, 120343470. Alternatively: Xanthine + H2O + Oxygen <=> Urate + Hydrogen peroxide (R02107, EC 1.17.3.2). Catalysed by xanthine dehydrogenase/oxidase: 120338173, 120340015, 120342206, 120342361, 120342964, 120343470.

Deoxyribonucleotide biosynthesis, ADP/GDP/CDP/UDP => dATP/dGTP/dCTP/dUTP (module M00053, complete in this genome)
(1) ADP <=> dADP. dADP + Thioredoxin disulfide + H2O <=> Thioredoxin + ADP (R02017, EC 1.17.4.1). Catalysed by ribonucleoside-diphosphate reductase subunit M1: 120340964; ribonucleoside-diphosphate reductase subunit M2: 120329712, 120348609.
(2) dADP <=> dATP. ATP + dADP <=> ADP + dATP (R01137, EC 2.7.4.6). Catalysed by nucleoside-diphosphate kinase: 120328132, 120331101; adenylate/nucleoside-diphosphate kinase: 120338374.
(3) New starting compound: GDP <=> dGDP. dGDP + Thioredoxin disulfide + H2O <=> GDP + Thioredoxin (R02019, EC 1.17.4.1). Catalysed by ribonucleoside-diphosphate reductase subunit M1: 120340964; ribonucleoside-diphosphate reductase subunit M2: 120329712, 120348609.
(4) dGDP <=> dGTP. ATP + dGDP <=> ADP + dGTP (R01857, EC 2.7.4.6). Catalysed by nucleoside-diphosphate kinase: 120328132, 120331101; adenylate/nucleoside-diphosphate kinase: 120338374.
(5) New starting compound: CDP <=> dCDP. dCDP + Thioredoxin disulfide + H2O <=> Thioredoxin + CDP (R02024, EC 1.17.4.1). Catalysed by ribonucleoside-diphosphate reductase subunit M1: 120340964; ribonucleoside-diphosphate reductase subunit M2: 120329712, 120348609.
(6) dCDP <=> dCTP. ATP + dCDP <=> ADP + dCTP (R02326, EC 2.7.4.6). Catalysed by nucleoside-diphosphate kinase: 120328132, 120331101; adenylate/nucleoside-diphosphate kinase: 120338374.
(7) New starting compound: UDP <=> dUDP. dUDP + Thioredoxin disulfide + H2O <=> Thioredoxin + UDP (R02018, EC 1.17.4.1). Catalysed by ribonucleoside-diphosphate reductase subunit M1: 120340964; ribonucleoside-diphosphate reductase subunit M2: 120329712, 120348609.
(8) dUDP <=> dUTP. ATP + dUDP <=> ADP + dUTP (R02331, EC 2.7.4.6). Catalysed by nucleoside-diphosphate kinase: 120328132, 120331101; adenylate/nucleoside-diphosphate kinase: 120338374.

Heparan sulfate degradation (module M00078, complete in this genome)
(1) Heparan sulfate <=> (GlcA)2 (GlcN)1 (GlcNAc)1 (LIdoA)1 (S)4. Heparan sulfate + H2O <=> Heparan sulfate + G13034 (R07811, EC 3.2.1.166). Catalysed by heparanase: 120344732, 120345034.
(2) (GlcA)2 (GlcN)1 (GlcNAc)1 (LIdoA)1 (S)4 <=> (GlcA)2 (GlcN)1 (GlcNAc)1 (LIdoA)1 (S)3. G13034 + H2O <=> G13035 + Sulfate (R07812, EC 3.1.6.13). Catalysed by iduronate 2-sulfatase: 120336576.
(3) (GlcA)2 (GlcN)1 (GlcNAc)1 (LIdoA)1 (S)3 <=> (GlcA)2 (GlcN)1 (GlcNAc)1 (S)3. G13035 + H2O <=> G13036 + L-Iduronic acid (R07813, EC 3.2.1.76). Catalysed by L-iduronidase: 120341109.
(4) (GlcA)2 (GlcN)1 (GlcNAc)1 (S)3 <=> (GlcA)2 (GlcN)1 (GlcNAc)1 (S)2. G13036 + H2O <=> G13037 + Sulfate (R07814, EC 3.10.1.1). Catalysed by N-sulfoglucosamine sulfohydrolase: 120342154.
(5) (GlcA)2 (GlcN)1 (GlcNAc)1 (S)2 <=> (GlcA)2 (GlcNAc)2 (S)2. Acetyl-CoA + G13037 <=> CoA + G13038 (R07815, EC 2.3.1.78). Catalysed by heparan-alpha-glucosaminide N-acetyltransferase: 120331184.
(6) (GlcA)2 (GlcNAc)2 (S)2 <=> (GlcA)2 (GlcNAc)1 (S)2. G13038 + H2O <=> G13039 + N-Acetyl-D-glucosamine (R07816, EC 3.2.1.50). Catalysed by alpha-N-acetylglucosaminidase: 120335821.
(7) (GlcA)2 (GlcNAc)1 (S)2 <=> (GlcA)2 (GlcNAc)1 (S)1. Reaction R07817. No gene is listed for this step.
(8) (GlcA)2 (GlcNAc)1 (S)1 <=> (GlcA)1 (GlcNAc)1 (S)1. G13040 + H2O <=> G09660 + D-Glucuronate (R07818, EC 3.2.1.31). Catalysed by beta-glucuronidase: 120328250.
(9) (GlcA)1 (GlcNAc)1 (S)1 <=> (GlcA)1 (GlcNAc)1. G09660 + H2O <=> G02632 + Sulfate (R07819, EC 3.1.6.14). Catalysed by N-acetylglucosamine-6-sulfatase: 120327862.

beta-Oxidation, peroxisome, VLCFA (module M00861, complete in this genome)
(1) (6Z,9Z,12Z,15Z,18Z,21Z)-Tetracosahexaenoyl-CoA => (2E,6Z,9Z,12Z,15Z,18Z,21Z)-Tetracosaheptaenoyl-CoA. (6Z,9Z,12Z,15Z,18Z,21Z)-Tetracosahexaenoyl-CoA + Oxygen <=> (2E,6Z,9Z,12Z,15Z,18Z,21Z)-Tetracosaheptaenoyl-CoA + Hydrogen peroxide (R07934, EC 1.3.3.6). Catalysed by acyl-CoA oxidase: 120342778, 120344988, 120345543, 120346336.
(2) (2E,6Z,9Z,12Z,15Z,18Z,21Z)-Tetracosaheptaenoyl-CoA => (3R,6Z,9Z,12Z,15Z,18Z,21Z)-3-Hydroxytetracosahexaenoyl-CoA. (3R,6Z,9Z,12Z,15Z,18Z,21Z)-3-Hydroxytetracosahexaenoyl-CoA <=> (2E,6Z,9Z,12Z,15Z,18Z,21Z)-Tetracosaheptaenoyl-CoA + H2O (R07935, EC 4.2.1.119). Catalysed by (3R)-3-hydroxyacyl-CoA dehydrogenase / 3a,7a,12a-trihydroxy-5b-cholest-24-enoyl-CoA hydratase / enoyl-CoA hydratase 2: 120338122.
(3) (3R,6Z,9Z,12Z,15Z,18Z,21Z)-3-Hydroxytetracosahexaenoyl-CoA => (6Z,9Z,12Z,15Z,18Z,21Z)-3-Oxotetracosahexaenoyl-CoA. (3R,6Z,9Z,12Z,15Z,18Z,21Z)-3-Hydroxytetracosahexaenoyl-CoA + NAD+ <=> (6Z,9Z,12Z,15Z,18Z,21Z)-3-Oxotetracosahexaenoyl-CoA + NADH + H+ (R07936, EC 1.1.1.-). Catalysed by (3R)-3-hydroxyacyl-CoA dehydrogenase / 3a,7a,12a-trihydroxy-5b-cholest-24-enoyl-CoA hydratase / enoyl-CoA hydratase 2: 120338122.
(4) (6Z,9Z,12Z,15Z,18Z,21Z)-3-Oxotetracosahexaenoyl-CoA => (4Z,7Z,10Z,13Z,16Z,19Z)-Docosahexaenoyl-CoA. (4Z,7Z,10Z,13Z,16Z,19Z)-Docosahexaenoyl-CoA + Acetyl-CoA <=> CoA + (6Z,9Z,12Z,15Z,18Z,21Z)-3-Oxotetracosahexaenoyl-CoA (R07937, EC 2.3.1.176). Catalysed by sterol carrier protein 2: 120337099, 120337215.
(5) New starting compound: (6Z,9Z,12Z,15Z,18Z)-Tetracosapentaenoyl-CoA => (2E,6Z,9Z,12Z,15Z,18Z)-Tetracosahexaenoyl-CoA. (6Z,9Z,12Z,15Z,18Z)-Tetracosapentaenoyl-CoA + Oxygen <=> (2E,6Z,9Z,12Z,15Z,18Z)-Tetracosahexaenoyl-CoA + Hydrogen peroxide (R07950, EC 1.3.3.6). Catalysed by acyl-CoA oxidase: 120342778, 120344988, 120345543, 120346336.
(6) (2E,6Z,9Z,12Z,15Z,18Z)-Tetracosahexaenoyl-CoA => (3R,6Z,9Z,12Z,15Z,18Z)-3-Hydroxytetracosapentaenoyl-CoA. (3R,6Z,9Z,12Z,15Z,18Z)-3-Hydroxytetracosapentaenoyl-CoA <=> (2E,6Z,9Z,12Z,15Z,18Z)-Tetracosahexaenoyl-CoA + H2O (R07951, EC 4.2.1.119). Catalysed by (3R)-3-hydroxyacyl-CoA dehydrogenase / 3a,7a,12a-trihydroxy-5b-cholest-24-enoyl-CoA hydratase / enoyl-CoA hydratase 2: 120338122.
(7) (3R,6Z,9Z,12Z,15Z,18Z)-3-Hydroxytetracosapentaenoyl-CoA => (6Z,9Z,12Z,15Z,18Z)-3-Oxotetracosapentaenoyl-CoA. (3R,6Z,9Z,12Z,15Z,18Z)-3-Hydroxytetracosapentaenoyl-CoA + NAD+ <=> (6Z,9Z,12Z,15Z,18Z)-3-Oxotetracosapentaenoyl-CoA + NADH + H+ (R07952, EC 1.1.1.-). Catalysed by (3R)-3-hydroxyacyl-CoA dehydrogenase / 3a,7a,12a-trihydroxy-5b-cholest-24-enoyl-CoA hydratase / enoyl-CoA hydratase 2: 120338122.
(8) (6Z,9Z,12Z,15Z,18Z)-3-Oxotetracosapentaenoyl-CoA => (4Z,7Z,10Z,13Z,16Z)-Docosapentaenoyl-CoA. (4Z,7Z,10Z,13Z,16Z)-Docosapentaenoyl-CoA + Acetyl-CoA <=> CoA + (6Z,9Z,12Z,15Z,18Z)-3-Oxotetracosapentaenoyl-CoA (R07953, EC 2.3.1.176). Catalysed by sterol carrier protein 2: 120337099, 120337215.

Heme biosynthesis, animals and fungi, glycine => heme (module M00868, complete in this genome)
(1) Glycine <=> 5-Aminolevulinate. Succinyl-CoA + Glycine <=> 5-Aminolevulinate + CoA + CO2 (R00830, EC 2.3.1.37). Catalysed by 5-aminolevulinate synthase: 120336888.
(2) 5-Aminolevulinate <=> Porphobilinogen. 2 5-Aminolevulinate <=> Porphobilinogen + 2 H2O (R00036, EC 4.2.1.24). Catalysed by porphobilinogen synthase: 120337893.
(3) Porphobilinogen <=> Hydroxymethylbilane. 4 Porphobilinogen + H2O <=> Hydroxymethylbilane + 4 Ammonia (R00084, EC 2.5.1.61). Catalysed by hydroxymethylbilane synthase: 120325648, 120325649.
(4) Hydroxymethylbilane <=> Uroporphyrinogen III. Hydroxymethylbilane <=> Uroporphyrinogen III + H2O (R03165, EC 4.2.1.75). Catalysed by uroporphyrinogen-III synthase: 120339633.
(5) Uroporphyrinogen III <=> Coproporphyrinogen III. Uroporphyrinogen III <=> Coproporphyrinogen III + 4 CO2 (R03197, EC 4.1.1.37). Catalysed by uroporphyrinogen decarboxylase: 120347303.
(6) Coproporphyrinogen III <=> Protoporphyrinogen IX. Coproporphyrinogen III + Oxygen <=> Protoporphyrinogen IX + 2 CO2 + 2 H2O (R03220, EC 1.3.3.3). Catalysed by coproporphyrinogen III oxidase: 120327992.
(7) Protoporphyrinogen IX <=> Protoporphyrin. Protoporphyrinogen IX + 3 Oxygen <=> Protoporphyrin + 3 Hydrogen peroxide (R03222, EC 1.3.3.4). Catalysed by protoporphyrinogen/coproporphyrinogen III oxidase: 120326122.
(8) Protoporphyrin <=> Heme. Protoporphyrin + Fe2+ <=> Heme + 2 H+ (R00310, EC 4.98.1.1). Catalysed by protoporphyrin/coproporphyrin ferrochelatase: 120335646.

beta-Oxidation, peroxisome, tri/dihydroxycholestanoyl-CoA => choloyl/chenodeoxycholoyl-CoA (module M00862, complete in this genome)
(1) (25S)-3alpha,7alpha,12alpha-Trihydroxy-5beta-cholestan-26-oyl-CoA <=> (24E)-3alpha,7alpha,12alpha-Trihydroxy-5beta-cholest-24-enoyl-CoA. (25S)-3alpha,7alpha,12alpha-Trihydroxy-5beta-cholestan-26-oyl-CoA + Acceptor <=> (24E)-3alpha,7alpha,12alpha-Trihydroxy-5beta-cholest-24-enoyl-CoA + Reduced acceptor (R08735, EC 1.17.99.3). Catalysed by 3alpha,7alpha,12alpha-trihydroxy-5beta-cholestanoyl-CoA 24-hydroxylase: 120340587.
(2) (24E)-3alpha,7alpha,12alpha-Trihydroxy-5beta-cholest-24-enoyl-CoA <=> (24R,25R)-3alpha,7alpha,12alpha,24-Tetrahydroxy-5beta-cholestanoyl-CoA. (24R,25R)-3alpha,7alpha,12alpha,24-Tetrahydroxy-5beta-cholestanoyl-CoA <=> (24E)-3alpha,7alpha,12alpha-Trihydroxy-5beta-cholest-24-enoyl-CoA + H2O (R04813, EC 4.2.1.107). Catalysed by (3R)-3-hydroxyacyl-CoA dehydrogenase / 3a,7a,12a-trihydroxy-5b-cholest-24-enoyl-CoA hydratase / enoyl-CoA hydratase 2: 120338122.
(3) (24R,25R)-3alpha,7alpha,12alpha,24-Tetrahydroxy-5beta-cholestanoyl-CoA <=> 3alpha,7alpha,12alpha-Trihydroxy-5beta-24-oxocholestanoyl-CoA. (24R,25R)-3alpha,7alpha,12alpha,24-Tetrahydroxy-5beta-cholestanoyl-CoA + NAD+ <=> 3alpha,7alpha,12alpha-Trihydroxy-5beta-24-oxocholestanoyl-CoA + NADH + H+ (R04812, EC 1.1.1.-). Catalysed by (3R)-3-hydroxyacyl-CoA dehydrogenase / 3a,7a,12a-trihydroxy-5b-cholest-24-enoyl-CoA hydratase / enoyl-CoA hydratase 2: 120338122.
(4) 3alpha,7alpha,12alpha-Trihydroxy-5beta-24-oxocholestanoyl-CoA <=> Choloyl-CoA. Propanoyl-CoA + Choloyl-CoA <=> CoA + 3alpha,7alpha,12alpha-Trihydroxy-5beta-24-oxocholestanoyl-CoA (R03719, EC 2.3.1.176). Catalysed by sterol carrier protein 2: 120337099, 120337215.
(5) New starting compound: (25S)-3alpha,7alpha-Dihydroxy-5beta-cholestanoyl-CoA <=> (24E)-3alpha,7alpha-Dihydroxy-5beta-cholest-24-enoyl-CoA. (25S)-3alpha,7alpha-Dihydroxy-5beta-cholestanoyl-CoA + Acceptor <=> (24E)-3alpha,7alpha-Dihydroxy-5beta-cholest-24-enoyl-CoA + Reduced acceptor (R08740, EC 1.17.99.3). Catalysed by 3alpha,7alpha,12alpha-trihydroxy-5beta-cholestanoyl-CoA 24-hydroxylase: 120340587.
(6) (24E)-3alpha,7alpha-Dihydroxy-5beta-cholest-24-enoyl-CoA <=> (24R,25R)-3alpha,7alpha,24-Trihydroxy-5beta-cholestanoyl-CoA. (24E)-3alpha,7alpha-Dihydroxy-5beta-cholest-24-enoyl-CoA + H2O <=> (24R,25R)-3alpha,7alpha,24-Trihydroxy-5beta-cholestanoyl-CoA (R04809, EC 4.2.1.107). Catalysed by (3R)-3-hydroxyacyl-CoA dehydrogenase / 3a,7a,12a-trihydroxy-5b-cholest-24-enoyl-CoA hydratase / enoyl-CoA hydratase 2: 120338122.
(7) (24R,25R)-3alpha,7alpha,24-Trihydroxy-5beta-cholestanoyl-CoA <=> 3alpha,7alpha-Dihydroxy-5beta-24-oxocholestanoyl-CoA. (24R,25R)-3alpha,7alpha,24-Trihydroxy-5beta-cholestanoyl-CoA + NAD+ <=> 3alpha,7alpha-Dihydroxy-5beta-24-oxocholestanoyl-CoA + NADH + H+ (R04810, EC 1.1.1.-). Catalysed by (3R)-3-hydroxyacyl-CoA dehydrogenase / 3a,7a,12a-trihydroxy-5b-cholest-24-enoyl-CoA hydratase / enoyl-CoA hydratase 2: 120338122.
(8) 3alpha,7alpha-Dihydroxy-5beta-24-oxocholestanoyl-CoA <=> Chenodeoxycholoyl-CoA. Propanoyl-CoA + Chenodeoxycholoyl-CoA <=> CoA + 3alpha,7alpha-Dihydroxy-5beta-24-oxocholestanoyl-CoA (R04811, EC 2.3.1.176). Catalysed by sterol carrier protein 2: 120337099, 120337215.

NAD biosynthesis, tryptophan => quinolinate => NAD (module M00912, complete in this genome)
(1) L-Tryptophan <=> L-Formylkynurenine. L-Tryptophan + Oxygen <=> L-Formylkynurenine (R00678, EC 1.13.11.11). Catalysed by tryptophan 2,3-dioxygenase: 120338985.
(2) L-Formylkynurenine <=> L-Kynurenine. L-Formylkynurenine + H2O <=> Formate + L-Kynurenine (R01959, EC 3.5.1.9). Catalysed by arylformamidase: 120328651, 120344698.
(3) L-Kynurenine <=> 3-Hydroxy-L-kynurenine. L-Kynurenine + Oxygen + NADPH + H+ <=> 3-Hydroxy-L-kynurenine + NADP+ + H2O (R01960, EC 1.14.13.9). Catalysed by kynurenine 3-monooxygenase: 120338396, 120340721.
(4) 3-Hydroxy-L-kynurenine <=> 3-Hydroxyanthranilate. 3-Hydroxy-L-kynurenine + H2O <=> 3-Hydroxyanthranilate + L-Alanine (R02668, EC 3.7.1.3). Catalysed by kynureninase: 120326257, 120344458.
(5) 3-Hydroxyanthranilate <=> 2-Amino-3-carboxymuconate semialdehyde. 3-Hydroxyanthranilate + Oxygen <=> 2-Amino-3-carboxymuconate semialdehyde (R02665, EC 1.13.11.6). Catalysed by 3-hydroxyanthranilate 3,4-dioxygenase: 120343023.
(6) 2-Amino-3-carboxymuconate semialdehyde <=> Quinolinate. Quinolinate + H2O <=> 2-Amino-3-carboxymuconate semialdehyde (R04293). Non-enzymatic.
(7) Quinolinate <=> Nicotinate D-ribonucleotide. Nicotinate D-ribonucleotide + Diphosphate + CO2 <=> Quinolinate + 5-Phospho-alpha-D-ribose 1-diphosphate (R03348, EC 2.4.2.19). Catalysed by nicotinate-nucleotide pyrophosphorylase (carboxylating): 120342035.
(8) Nicotinate D-ribonucleotide <=> Deamino-NAD+. ATP + Nicotinate D-ribonucleotide <=> Diphosphate + Deamino-NAD+ (R03005, EC 2.7.7.1, 2.7.7.18). Catalysed by nicotinamide mononucleotide adenylyltransferase: 120326431, 120345069.
(9) Deamino-NAD+ <=> NAD+. ATP + Deamino-NAD+ + L-Glutamine + H2O <=> AMP + Diphosphate + NAD+ + L-Glutamate (R00257, EC 6.3.5.1). Catalysed by NAD+ synthase (glutamine-hydrolysing): 120344255, 120344725.

Ubiquinone biosynthesis, eukaryotes, 4-hydroxybenzoate + polyprenyl-PP => ubiquinone (module M00128, complete in this genome)
(1) 4-Hydroxybenzoate + all-trans-Polyprenyl diphosphate <=> 4-Hydroxy-3-polyprenylbenzoate. all-trans-Polyprenyl diphosphate + 4-Hydroxybenzoate <=> 4-Hydroxy-3-polyprenylbenzoate + Diphosphate (R05000, EC 2.5.1.39). Catalysed by 4-hydroxybenzoate polyprenyltransferase: 120332313.
(2) 4-Hydroxy-3-polyprenylbenzoate <=> 3,4-Dihydroxy-5-polyprenylbenzoate. 4-Hydroxy-3-polyprenylbenzoate + 2 Reduced [2Fe-2S] ferredoxin + Oxygen + 2 H+ <=> 3,4-Dihydroxy-5-polyprenylbenzoate + 2 Oxidized [2Fe-2S] ferredoxin + H2O (R08770, EC 1.14.15.45). Catalysed by 4-hydroxy-3-polyprenylbenzoate 5-hydroxylase / 2-methoxy-6-polyprenylphenol 4-hydroxylase: 120326158.
(3) 3,4-Dihydroxy-5-polyprenylbenzoate <=> 3-Methoxy-4-hydroxy-5-polyprenylbenzoate. 3,4-Dihydroxy-5-polyprenylbenzoate + S-Adenosyl-L-methionine <=> 3-Methoxy-4-hydroxy-5-polyprenylbenzoate + S-Adenosyl-L-homocysteine (R08771, EC 2.1.1.114). Catalysed by polyprenyldihydroxybenzoate methyltransferase / 3-demethylubiquinol 3-O-methyltransferase: 120331881.
(4) 3-Methoxy-4-hydroxy-5-polyprenylbenzoate <=> 2-Polyprenyl-6-methoxyphenol. 3-Methoxy-4-hydroxy-5-polyprenylbenzoate <=> 2-Polyprenyl-6-methoxyphenol + CO2 (R08772, EC 4.1.1.130). Catalysed by 4-hydroxy-3-methoxy-5-polyprenylbenzoate decarboxylase: 120328791.
(5) 2-Polyprenyl-6-methoxyphenol <=> 2-Methoxy-6-all-trans-polyprenyl-1,4-benzoquinol. 2-Polyprenyl-6-methoxyphenol + 2 Reduced [2Fe-2S] ferredoxin + Oxygen + 2 H+ <=> 2-Methoxy-6-all-trans-polyprenyl-1,4-benzoquinol + 2 Oxidized [2Fe-2S] ferredoxin + H2O (R13426, EC 1.14.15.46). Catalysed by 4-hydroxy-3-polyprenylbenzoate 5-hydroxylase / 2-methoxy-6-polyprenylphenol 4-hydroxylase: 120326158.
(6) 2-Methoxy-6-all-trans-polyprenyl-1,4-benzoquinol <=> 5-Methoxy-2-methyl-3-(all-trans-polyprenyl)benzene-1,4-diol. S-Adenosyl-L-methionine + 2-Methoxy-6-all-trans-polyprenyl-1,4-benzoquinol <=> S-Adenosyl-L-homocysteine + 5-Methoxy-2-methyl-3-(all-trans-polyprenyl)benzene-1,4-diol (R09737, EC 2.1.1.201). Catalysed by 2-methoxy-6-polyprenyl-1,4-benzoquinol methylase: 120345797, 120346260.
(7) 5-Methoxy-2-methyl-3-(all-trans-polyprenyl)benzene-1,4-diol => 2-Polyprenyl-3-methyl-6-methoxy-1,4-benzoquinone. Reaction R13456. No gene is listed for this step.
(8) 2-Polyprenyl-3-methyl-6-methoxy-1,4-benzoquinone <=> 2-Polyprenyl-3-methyl-5-hydroxy-6-methoxy-1,4-benzoquinone. 2-Polyprenyl-3-methyl-6-methoxy-1,4-benzoquinone + NADH + Oxygen <=> 2-Polyprenyl-3-methyl-5-hydroxy-6-methoxy-1,4-benzoquinone + NAD+ + H2O (R13408, EC 1.14.13.253). Catalysed by 3-demethoxyubiquinone 3-hydroxylase (NADH): 120341378.
(9) 2-Polyprenyl-3-methyl-5-hydroxy-6-methoxy-1,4-benzoquinone <=> Ubiquinone. 2-Polyprenyl-3-methyl-5-hydroxy-6-methoxy-1,4-benzoquinone + S-Adenosyl-L-methionine <=> Ubiquinone + S-Adenosyl-L-homocysteine (R08781, EC 2.1.1.64). Catalysed by polyprenyldihydroxybenzoate methyltransferase / 3-demethylubiquinol 3-O-methyltransferase: 120331881.

Tryptophan metabolism, tryptophan => kynurenine => 2-aminomuconate (module M00038, complete in this genome)
(1) L-Tryptophan <=> L-Formylkynurenine. Reaction R00678 (120338985), as in step 1 of module M00912.
(2) L-Formylkynurenine <=> L-Kynurenine. Reaction R01959 (120328651, 120344698), as in step 2 of module M00912.
(3) L-Kynurenine <=> 3-Hydroxy-L-kynurenine. Reaction R01960 (120338396, 120340721), as in step 3 of module M00912.
(4) 3-Hydroxy-L-kynurenine <=> 3-Hydroxyanthranilate. Reaction R02668 (120326257, 120344458), as in step 4 of module M00912.
(5) 3-Hydroxyanthranilate <=> 2-Amino-3-carboxymuconate semialdehyde. Reaction R02665 (120343023), as in step 5 of module M00912.
(6) 2-Amino-3-carboxymuconate semialdehyde <=> 2-Aminomuconate semialdehyde. 2-Amino-3-carboxymuconate semialdehyde <=> 2-Aminomuconate semialdehyde + CO2 (R04323, EC 4.1.1.45). Catalysed by aminocarboxymuconate-semialdehyde decarboxylase: 120343130.
(7) 2-Aminomuconate semialdehyde <=> 2-Aminomuconate. 2-Aminomuconate semialdehyde + NAD+ + H2O <=> 2-Aminomuconate + H+ + NADH (R03889, EC 1.2.1.32). Catalysed by aminomuconate-semialdehyde dehydrogenase: 120345429.

C5 isoprenoid biosynthesis, mevalonate pathway (module M00095, complete in this genome)
(1) Acetyl-CoA <=> Acetoacetyl-CoA. Reaction R00238 (120332324, 120333021, 120333963), as in step 28 of module M00087.
(2) Acetoacetyl-CoA + Acetyl-CoA <=> (S)-3-Hydroxy-3-methylglutaryl-CoA. (S)-3-Hydroxy-3-methylglutaryl-CoA + CoA <=> Acetyl-CoA + H2O + Acetoacetyl-CoA (R01978, EC 2.3.3.10). Catalysed by hydroxymethylglutaryl-CoA synthase: 120326169, 120335209.
(3) (S)-3-Hydroxy-3-methylglutaryl-CoA <=> (R)-Mevalonate. (R)-Mevalonate + CoA + 2 NADP+ <=> (S)-3-Hydroxy-3-methylglutaryl-CoA + 2 NADPH + 2 H+ (R02082, EC 1.1.1.34). Catalysed by hydroxymethylglutaryl-CoA reductase (NADPH): 120331473, 120331474.
(4) (R)-Mevalonate <=> (R)-5-Phosphomevalonate. ATP + (R)-Mevalonate <=> ADP + (R)-5-Phosphomevalonate (R02245, EC 2.7.1.36). Catalysed by mevalonate kinase: 120327283.
(5) (R)-5-Phosphomevalonate <=> (R)-5-Diphosphomevalonate. ATP + (R)-5-Phosphomevalonate <=> ADP + (R)-5-Diphosphomevalonate (R03245, EC 2.7.4.2). Catalysed by phosphomevalonate kinase: 120332341.
(6) (R)-5-Diphosphomevalonate <=> Isopentenyl diphosphate. ATP + (R)-5-Diphosphomevalonate <=> ADP + Orthophosphate + Isopentenyl diphosphate + CO2 (R01121, EC 4.1.1.33). Catalysed by diphosphomevalonate decarboxylase: 120341830, 120341998.
(7) Isopentenyl diphosphate <=> Dimethylallyl diphosphate (R01123, EC 5.3.3.2). Catalysed by isopentenyl-diphosphate Delta-isomerase: 120344295.

Pyrimidine degradation, uracil => beta-alanine, thymine => 3-aminoisobutanoate (module M00046, complete in this genome)
(1) Uracil <=> 5,6-Dihydrouracil. 5,6-Dihydrouracil + NADP+ <=> Uracil + NADPH + H+ (R00978, EC 1.3.1.2). Catalysed by dihydropyrimidine dehydrogenase (NADP+): 120345830.
(2) 5,6-Dihydrouracil <=> 3-Ureidopropionate. 5,6-Dihydrouracil + H2O <=> 3-Ureidopropionate (R02269, EC 3.5.2.2). Catalysed by dihydropyrimidinase: 120331016, 120331030.
(3) 3-Ureidopropionate <=> beta-Alanine. 3-Ureidopropionate + H2O <=> beta-Alanine + CO2 + Ammonia (R00905, EC 3.5.1.6). Catalysed by beta-ureidopropionase: 120336608, 120336610.
(4) New starting compound: Thymine <=> (R)-5,6-Dihydrothymine. (R)-5,6-Dihydrothymine + NADP+ <=> Thymine + NADPH + H+ (R01415, EC 1.3.1.2). Catalysed by dihydropyrimidine dehydrogenase (NADP+): 120345830.
(5) (R)-5,6-Dihydrothymine <=> (R)-3-Ureidoisobutyrate. (R)-5,6-Dihydrothymine + H2O <=> (R)-3-Ureidoisobutyrate (R03055, EC 3.5.2.2). Catalysed by dihydropyrimidinase: 120331016, 120331030.
(6) (R)-3-Ureidoisobutyrate <=> (R)-3-Amino-2-methylpropanoate. (R)-3-Ureidoisobutyrate + H2O <=> (R)-3-Amino-2-methylpropanoate + CO2 + Ammonia (R04666, EC 3.5.1.6). Catalysed by beta-ureidopropionase: 120336608, 120336610.

Tetrahydrobiopterin biosynthesis, GTP => BH4 (module M00842, complete in this genome)
(1) GTP <=> Formamidopyrimidine nucleoside triphosphate. GTP + H2O <=> Formamidopyrimidine nucleoside triphosphate (R00428, EC 3.5.4.16). Catalysed by GTP cyclohydrolase IA: 120330738.
(2) Formamidopyrimidine nucleoside triphosphate <=> 2,5-Diaminopyrimidine nucleoside triphosphate. Formamidopyrimidine nucleoside triphosphate + H2O <=> 2,5-Diaminopyrimidine nucleoside triphosphate + Formate (R05046, EC 3.5.4.16). Catalysed by GTP cyclohydrolase IA: 120330738.
(3) 2,5-Diaminopyrimidine nucleoside triphosphate <=> 2,5-Diamino-6-(5'-triphosphoryl-3',4'-trihydroxy-2'-oxopentyl)-amino-4-oxopyrimidine (R05048, EC 3.5.4.16). Catalysed by GTP cyclohydrolase IA: 120330738.
(4) 2,5-Diamino-6-(5'-triphosphoryl-3',4'-trihydroxy-2'-oxopentyl)-amino-4-oxopyrimidine <=> 7,8-Dihydroneopterin 3'-triphosphate. 7,8-Dihydroneopterin 3'-triphosphate + H2O <=> 2,5-Diamino-6-(5'-triphosphoryl-3',4'-trihydroxy-2'-oxopentyl)-amino-4-oxopyrimidine (R04639, EC 3.5.4.16). Catalysed by GTP cyclohydrolase IA: 120330738.
(5) 7,8-Dihydroneopterin 3'-triphosphate <=> 6-Pyruvoyltetrahydropterin. 7,8-Dihydroneopterin 3'-triphosphate <=> 6-Pyruvoyltetrahydropterin + Triphosphate (R04286, EC 4.2.3.12). Catalysed by 6-pyruvoyltetrahydropterin/6-carboxytetrahydropterin synthase: 120340502.
(6) 6-Pyruvoyltetrahydropterin <=> Tetrahydrobiopterin. Tetrahydrobiopterin + 2 NADP+ <=> 6-Pyruvoyltetrahydropterin + 2 NADPH + 2 H+ (R08208, EC 1.1.1.153). Catalysed by sepiapterin reductase: 120338012.

Pyrimidine deoxyribonucleotide biosynthesis, UDP => dTTP (module M00938, complete in this genome)
(1) UDP <=> dUDP. Reaction R02018 (120340964, 120329712, 120348609), as in step 7 of module M00053.
(2) dUDP <=> dUTP. Reaction R02331 (120328132, 120331101, 120338374), as in step 8 of module M00053.
(3) dUTP <=> dUMP. dUTP + H2O <=> dUMP + Diphosphate (R02100, EC 3.6.1.23). Catalysed by dUTP diphosphatase: 120333456.
(4) dUMP <=> dTMP. dUMP + 5,10-Methylenetetrahydrofolate <=> Dihydrofolate + dTMP (R02101, EC 2.1.1.45). Catalysed by thymidylate synthase: 120339323.
(5) dTMP <=> dTDP. ATP + dTMP <=> ADP + dTDP (R02094, EC 2.7.4.9). Catalysed by dTMP kinase: 120332844.
(6) dTDP <=> dTTP. ATP + dTDP <=> ADP + dTTP (R02093, EC 2.7.4.6). Catalysed by nucleoside-diphosphate kinase: 120328132, 120331101; adenylate/nucleoside-diphosphate kinase: 120338374.

Guanine ribonucleotide biosynthesis, IMP => GDP,GTP (module M00050, complete in this genome)
(1) IMP <=> Xanthosine 5'-phosphate. IMP + NAD+ + H2O <=> Xanthosine 5'-phosphate + NADH + H+ (R01130, EC 1.1.1.205). Catalysed by IMP dehydrogenase: 120325778, 120345456.
(2) Xanthosine 5'-phosphate <=> GMP. ATP + Xanthosine 5'-phosphate + Ammonia <=> AMP + Diphosphate + GMP (R01230, EC 6.3.5.2). Catalysed by GMP synthase (glutamine-hydrolysing): 120326697. Alternatively: ATP + Xanthosine 5'-phosphate + L-Glutamine + H2O <=> AMP + Diphosphate + GMP + L-Glutamate (R01231, EC 6.3.5.2). Catalysed by GMP synthase (glutamine-hydrolysing): 120326697.
(3) GMP <=> GDP. ATP + GMP <=> ADP + GDP (R00332, EC 2.7.4.8). Catalysed by guanylate kinase: 120341925, 120347688.
(4) GDP <=> GTP. ATP + GDP <=> ADP + GTP (R00330, EC 2.7.4.6). Catalysed by nucleoside-diphosphate kinase: 120328132, 120331101; adenylate/nucleoside-diphosphate kinase: 120338374.

Pyrimidine ribonucleotide biosynthesis, UMP => UDP/UTP,CDP/CTP (module M00052, complete in this genome)
(1) UMP <=> UDP. ATP + UMP <=> ADP + UDP (R00158, EC 2.7.4.14). Catalysed by UMP-CMP kinase: 120334005, 120336400; UMP-CMP kinase 2, mitochondrial: 120327944.
(2) UDP <=> UTP. ATP + UDP <=> ADP + UTP (R00156, EC 2.7.4.6). Catalysed by nucleoside-diphosphate kinase: 120328132, 120331101; adenylate/nucleoside-diphosphate kinase: 120338374.
(3) UTP <=> CTP. ATP + UTP + Ammonia <=> ADP + Orthophosphate + CTP (R00571, EC 6.3.4.2). Catalysed by CTP synthase: 120348504. Alternatively: ATP + UTP + L-Glutamine + H2O <=> ADP + Orthophosphate + CTP + L-Glutamate (R00573, EC 6.3.4.2). Catalysed by CTP synthase: 120348504.
(4) CTP <=> CDP. ATP + CDP <=> ADP + CTP (R00570, EC 2.7.4.6). Catalysed by nucleoside-diphosphate kinase: 120328132, 120331101; adenylate/nucleoside-diphosphate kinase: 120338374.

C1-unit interconversion, eukaryotes (module M00141, complete in this genome)
(1) Tetrahydrofolate <=> 5,10-Methylenetetrahydrofolate. 5,10-Methylenetetrahydrofolate + Glycine + H2O <=> Tetrahydrofolate + L-Serine (R00945, EC 2.1.2.1). Catalysed by glycine hydroxymethyltransferase: 120330976, 120336526, 120342759.
(2) 5,10-Methylenetetrahydrofolate <=> 5,10-Methenyltetrahydrofolate. 5,10-Methylenetetrahydrofolate + NADP+ <=> 5,10-Methenyltetrahydrofolate + NADPH (R01220, EC 1.5.1.5). Catalysed by methylenetetrahydrofolate dehydrogenase (NADP+) / methenyltetrahydrofolate cyclohydrolase / formyltetrahydrofolate synthetase: 120339367. Alternatively: 5,10-Methylenetetrahydrofolate + NAD+ <=> 5,10-Methenyltetrahydrofolate + NADH (R01218, EC 1.5.1.15). Catalysed by methylenetetrahydrofolate dehydrogenase(NAD+) / 5,10-methenyltetrahydrofolate cyclohydrolase: 120347066.
(3) 5,10-Methenyltetrahydrofolate <=> 10-Formyltetrahydrofolate. 5,10-Methenyltetrahydrofolate + H2O <=> 10-Formyltetrahydrofolate + H+ (R01655, EC 3.5.4.9). Catalysed by methylenetetrahydrofolate dehydrogenase (NADP+) / methenyltetrahydrofolate cyclohydrolase / formyltetrahydrofolate synthetase: 120339367; methylenetetrahydrofolate dehydrogenase(NAD+) / 5,10-methenyltetrahydrofolate cyclohydrolase: 120347066.
(4) 10-Formyltetrahydrofolate <=> Tetrahydrofolate. Tetrahydrofolate + Formate + ATP <=> ADP + Orthophosphate + 10-Formyltetrahydrofolate (R00943, EC 6.3.4.3). Catalysed by methylenetetrahydrofolate dehydrogenase (NADP+) / methenyltetrahydrofolate cyclohydrolase / formyltetrahydrofolate synthetase: 120339367.

Tyrosine degradation, tyrosine => homogentisate (module M00044, complete in this genome)
(1) L-Tyrosine <=> 3-(4-Hydroxyphenyl)pyruvate. L-Tyrosine + 2-Oxoglutarate <=> 3-(4-Hydroxyphenyl)pyruvate + L-Glutamate (R00734, EC 2.6.1.1, 2.6.1.5). Catalysed by tyrosine aminotransferase: 120347889; aspartate aminotransferase, cytoplasmic: 120347190; aspartate aminotransferase, mitochondrial: 120334175.
(2) 3-(4-Hydroxyphenyl)pyruvate <=> Homogentisate. 3-(4-Hydroxyphenyl)pyruvate + Oxygen <=> Homogentisate + CO2 (R02521, EC 1.13.11.27). Catalysed by 4-hydroxyphenylpyruvate dioxygenase: 120337935, 120337959, 120347528.
(3) Homogentisate <=> 4-Maleylacetoacetate. Homogentisate + Oxygen <=> 4-Maleylacetoacetate (R02519, EC 1.13.11.5). Catalysed by homogentisate 1,2-dioxygenase: 120337905.
(4) 4-Maleylacetoacetate <=> 4-Fumarylacetoacetate (R03181, EC 5.2.1.2). Catalysed by maleylacetoacetate isomerase: 120330762.
(5) 4-Fumarylacetoacetate <=> Acetoacetate + Fumarate. Acetoacetate + Fumarate <=> 4-Fumarylacetoacetate + H2O (R01364, EC 3.7.1.2). Catalysed by fumarylacetoacetase: 120345583.

Pentose phosphate pathway, oxidative phase, glucose-6P => ribulose-5P (module M00006, complete in this genome)
(1) beta-D-Glucose 6-phosphate <=> D-Glucono-1,5-lactone 6-phosphate. beta-D-Glucose 6-phosphate + NADP+ <=> D-Glucono-1,5-lactone 6-phosphate + NADPH + H+ (R02736, EC 1.1.1.363, 1.1.1.49). Catalysed by glucose-6-phosphate 1-dehydrogenase: 120338958; hexose-6-phosphate dehydrogenase: 120328471. Alternatively: beta-D-Glucose 6-phosphate + NAD+ <=> D-Glucono-1,5-lactone 6-phosphate + NADH + H+ (R10907, EC 1.1.1.363). Catalysed by glucose-6-phosphate 1-dehydrogenase: 120338958.
(2) D-Glucono-1,5-lactone 6-phosphate <=> 6-Phospho-D-gluconate. D-Glucono-1,5-lactone 6-phosphate + H2O <=> 6-Phospho-D-gluconate (R02035, EC 3.1.1.31). Catalysed by 6-phosphogluconolactonase: 120344321; hexose-6-phosphate dehydrogenase: 120328471.
(3) 6-Phospho-D-gluconate <=> D-Ribulose 5-phosphate. 6-Phospho-D-gluconate + NADP+ <=> D-Ribulose 5-phosphate + CO2 + NADPH + H+ (R01528, EC 1.1.1.44). Catalysed by 6-phosphogluconate dehydrogenase: 120328908. Alternatively: 6-Phospho-D-gluconate + NAD+ <=> D-Ribulose 5-phosphate + CO2 + NADH + H+ (R10221, EC 1.1.1.343). Catalysed by 6-phosphogluconate dehydrogenase: 120328908.

Coenzyme A biosynthesis, pantothenate => CoA (module M00120, complete in this genome)
(1) Pantothenate <=> D-4'-Phosphopantothenate. ATP + Pantothenate <=> ADP + D-4'-Phosphopantothenate (R03018, EC 2.7.1.33). Catalysed by type II pantothenate kinase: 120338935.
(2) D-4'-Phosphopantothenate <=> (R)-4'-Phosphopantothenoyl-L-cysteine. ATP + D-4'-Phosphopantothenate + L-Cysteine <=> AMP + Diphosphate + (R)-4'-Phosphopantothenoyl-L-cysteine (R04230, EC 6.3.2.51). Catalysed by phosphopantothenate---cysteine ligase (ATP): 120330713, 120330890.
(3) (R)-4'-Phosphopantothenoyl-L-cysteine <=> Pantetheine 4'-phosphate. (R)-4'-Phosphopantothenoyl-L-cysteine <=> Pantetheine 4'-phosphate + CO2 (R03269, EC 4.1.1.36). Catalysed by phosphopantothenoylcysteine decarboxylase: 120331472.
(4) Pantetheine 4'-phosphate <=> Dephospho-CoA. ATP + Pantetheine 4'-phosphate <=> Diphosphate + Dephospho-CoA (R03035, EC 2.7.7.3). Catalysed by phosphopantetheine adenylyltransferase / dephospho-CoA kinase: 120344674.
(5) Dephospho-CoA <=> CoA. ATP + Dephospho-CoA <=> ADP + CoA (R00130, EC 2.7.1.24). Catalysed by dephospho-CoA kinase: 120342313; phosphopantetheine adenylyltransferase / dephospho-CoA kinase: 120344674.

Sphingosine biosynthesis (module M00099, complete in this genome)
(1) Palmitoyl-CoA <=> 3-Dehydrosphinganine. Palmitoyl-CoA + L-Serine <=> 3-Dehydrosphinganine + CoA + CO2 (R01281, EC 2.3.1.50). Catalysed by serine palmitoyltransferase: 120331720, 120331721, 120337725.
(2) 3-Dehydrosphinganine <=> Sphinganine. Sphinganine + NADP+ <=> 3-Dehydrosphinganine + NADPH + H+ (R02978, EC 1.1.1.102). Catalysed by 3-dehydrosphinganine reductase: 120336380.
(3) Sphinganine <=> Dihydroceramide. Acyl-CoA + Sphinganine <=> CoA + Dihydroceramide (R06517, EC 2.3.1.291, 2.3.1.297, 2.3.1.299). Catalysed by sphingoid base N-stearoyltransferase: 120339784; sphingoid base N-palmitoyltransferase: 120332580, 120332645, 120347204; very-long-chain ceramide synthase: 120332681, 120336881, 120345984, 120347580.
(4) Dihydroceramide <=> N-Acylsphingosine. Dihydroceramide + 2 Ferrocytochrome b5 + Oxygen + 2 H+ <=> N-Acylsphingosine + 2 Ferricytochrome b5 + 2 H2O (R06519, EC 1.14.19.17). Catalysed by sphingolipid 4-desaturase/C4-monooxygenase: 120335568, 120346097.
(5) N-Acylsphingosine <=> Sphingosine. N-Acylsphingosine + H2O <=> Fatty acid + Sphingosine (R01494, EC 3.5.1.23). Catalysed by neutral ceramidase: 120336268, 120346975.

N-glycan precursor trimming (module M00073, complete in this genome)
(1) (Glc)3 (GlcNAc)2 (Man)9 (Asn)1 <=> (Glc)2 (GlcNAc)2 (Man)9 (Asn)1. H2O + G00009 <=> beta-D-Glucose + G00171 (R05979, EC 3.2.1.106). Catalysed by mannosyl-oligosaccharide glucosidase: 120339076.
(2) (Glc)2 (GlcNAc)2 (Man)9 (Asn)1 <=> (Glc)1 (GlcNAc)2 (Man)9 (Asn)1. H2O + G00171 <=> D-Glucose + G00010 (R05980, EC 3.2.1.207). Catalysed by mannosyl-oligosaccharide alpha-1,3-glucosidase: 120326139.
(3) (Glc)1 (GlcNAc)2 (Man)9 (Asn)1 <=> (GlcNAc)2 (Man)9 (Asn)1. H2O + G00010 <=> D-Glucose + G00011 (R05981, EC 3.2.1.207). Catalysed by mannosyl-oligosaccharide alpha-1,3-glucosidase: 120326139.
(4) (GlcNAc)2 (Man)9 (Asn)1 <=> (GlcNAc)2 (Man)8 (Asn)1. H2O + G00011 <=> D-Mannose + G10694 (R06722, EC 3.2.1.209). Catalysed by endoplasmic reticulum Man9GlcNAc2 1,2-alpha-mannosidase: 120344397.
(5) (GlcNAc)2 (Man)8 (Asn)1 <=> (GlcNAc)2 (Man)5 (Asn)1. G10694 + 3 H2O <=> G00012 + 3 D-Mannose (R12479, EC 3.2.1.113). Catalysed by mannosyl-oligosaccharide alpha-1,2-mannosidase: 120340314.

Keratan sulfate degradation (module M00079, complete in this genome)
(1) Keratan sulfate <=> (Gal)2 (GlcNAc)2 (S)3. Reaction R07805. No gene is listed for this step.
(2) (Gal)2 (GlcNAc)2 (S)3 <=> (Gal)2 (GlcNAc)2 (S)2. G01945 + H2O <=> G01977 + Sulfate (R07806, EC 3.1.6.4). Catalysed by N-acetylgalactosamine-6-sulfatase: 120337476.
